One subsystem of Gut microbiome atlas model msp_0821, a genome-scale metabolic model of [Firmicutes] bacterium CAG:313 (metagenomic species pangenome msp_0821): 9 reactions.
The model file names no subsystems; reactions are grouped by the subsystem or pathway that their identifiers have in BiGG, VMH, KEGG or MetaCyc, so a group may be only a fragment of its pathway.

- 2,3-Dihydroxy-isovalerate → H2O + 3-Methyl-2-oxobutanoate in the cytosol. 2,3-Dihydroxy-3-methylbutanoate hydro-lyase (EC 4.2.1.9), no gene assigned.
- H2O + 3-Methyl-2-oxobutanoate + 5-10-Methylenetetrahydrofolate ⇌ Tetrahydrofolate + 2-Dehydropantoate in the cytosol. 5,10-Methylenetetrahydrofolate:3-methyl-2-oxobutanoate (EC 2.1.2.11), no gene assigned.
- ATP + Pantetheine → ADP + Phosphopantetheine in the cytosol. ATP:pantothenate 4'-phosphotransferase (EC 2.7.1.33, 2.7.1.34), no gene assigned.
- ATP + Phosphopantetheine ⇌ PPi + Dephospho-CoA in the cytosol. ATP:pantetheine-4'-phosphate adenylyltransferase (EC 2.7.7.3), no gene assigned.
- ATP + Dephospho-CoA → ADP + CoA in the cytosol. ATP:dephospho-CoA 3'-phosphotransferase (EC 2.7.1.24), no gene assigned.
- ATP + N-Pantothenoylcysteine ⇌ ADP + (R)-4'-Phosphopantothenoyl-L-cysteine in the cytosol. ATP:pantothenate 4'-phosphotransferase (EC 2.7.1.33), no gene assigned.
- H+ + (R)-4'-Phosphopantothenoyl-L-cysteine → CO2 + Phosphopantetheine in the cytosol. N-[(R)-4'-Phosphopantothenoyl]-L-cysteine carboxy-lyase (EC 4.1.1.36), no gene assigned.
- CoA + apo-ACP → Adenosine 3-5-bisphosphate + ACP in the cytosol. CoA:apo-[acyl-carrier-protein] pantetheinephosphotransferase (EC 2.7.8.7), no gene assigned.
- ATP + PAN → ADP + 4-phosphopantothenate in the cytosol. ATP:pantothenate 4'-phosphotransferase (EC 2.7.1.33), no gene assigned.

Subsystem: Pantothenate and CoA biosynthesis